Pathway: Secondary bile acid biosynthesis - Lactobacillus johnsonii FI9785
KEGG pathway ljf00121
Organism: Lactobacillus johnsonii FI9785 (Prokaryotes > Bacteria > Bacilli > Lactobacillus)
Genes are placed on KEGG's reference pathway by orthology. The organism may not use every step.
Class: Metabolism > Lipid metabolism

Genes
FI9785_1052: unnamed protein product [K01442; EC 3.5.1.24]
cbsHbeta (FI9785_118): conjugated bile salt hydrolase [K01442; EC 3.5.1.24]
FI9785_854: unnamed protein product [K01442; EC 3.5.1.24]
